One subsystem of 651822.3 (emmamglass/ProbioticsAndWomensHealth), a genome-scale metabolic model of Fretibacterium fastidiosum: 10 reactions and 7 genes.
The model file names no subsystems; reactions are grouped by the subsystem or pathway that their identifiers have in BiGG, VMH, KEGG or MetaCyc, so a group may be only a fragment of its pathway.
The model names genes by KEGG entries, such as amo:Anamo_1411. These are probably homologs, not this organism's own genes.

1. Dephospho-Coa Kinase, EC 2.7.1.24
   Dephospho-CoA + ATP => CoA + ADP + H+  (cytosol)
   Genes: amo:Anamo_1411

2. (R)-Pantoate:NADP+ 2-oxidoreductase, EC 1.1.1.169
   Pantoate + NADP <=> 2-Dehydropantoate + NADPH + H+  (cytosol)
   Genes: aco:Amico_0045 or sdz:Asd1617_00381

3. ATP:pantothenate 4'-phosphotransferase, EC 2.7.1.33, 2.7.1.34
   Pantetheine + ATP <=> Phosphopantetheine + ADP + H+  (cytosol)
   Genes: sbr:SY1_22020

4. Dephospho-CoA nucleotidohydrolase, EC 3.6.1.9
   H2O + Dephospho-CoA <=> AMP + 2 H+ + Phosphopantetheine  (cytosol)
   Genes: aco:Amico_0750

5. ATP:pantothenate 4'-phosphotransferase, EC 2.7.1.33
   N-Pantothenoylcysteine + ATP <=> ADP + H+ + (R)-4'-Phosphopantothenoyl-L-cysteine  (cytosol)
   Genes: sbr:SY1_22020

6. N-[(R)-4'-Phosphopantothenoyl]-L-cysteine carboxy-lyase, EC 4.1.1.36
   (R)-4'-Phosphopantothenoyl-L-cysteine + H+ => Phosphopantetheine + CO2  (cytosol)
   Genes: aco:Amico_1082

7. CoA:apo-[acyl-carrier-protein] pantetheinephosphotransferase, EC 2.7.8.-, 2.7.8.7
   apo-ACP + CoA <=> Adenosine 3-5-bisphosphate + ACP  (cytosol)
   Genes: aco:Amico_0790

8. ATP:pantothenate 4-phosphotransferase
   PAN [extracellular] + H2O [cytosol] + ATP [cytosol] => ADP [cytosol] + Phosphate [cytosol] + H+ [cytosol] + PAN [cytosol]

9. ATP:pantothenate 4'-phosphotransferase, EC 2.7.1.33
   PAN + ATP <=> ADP + H+ + 4-phosphopantothenate  (cytosol)
   Genes: sbr:SY1_22020

10. (R)-4'-Phosphopantothenate:L-Cysteine Ligase, EC 6.3.2.5
   4-phosphopantothenate + CTP + L-Cysteine => PPi + CMP + 2 H+ + (R)-4'-Phosphopantothenoyl-L-cysteine  (cytosol)
   Genes: aco:Amico_1082

Genes: amo:Anamo_1411, aco:Amico_0045, sdz:Asd1617_00381, aco:Amico_1082, sbr:SY1_22020, aco:Amico_0750, aco:Amico_0790

Subsystem: Pantothenate and CoA biosynthesis